# Cysteine and methionine metabolism - Porphyrobacter sp. CACIAM 03H1
KEGG pathway porc00270
Organism: Porphyrobacter sp. CACIAM 03H1 (Prokaryotes > Bacteria > Alphaproteobacteria > Porphyrobacter)
The steps and any description are KEGG's general ones. This genome's genes are matched to them by orthology.
Only part of this genome's gene assignments is listed here.
Class: Metabolism > Amino acid metabolism

[Reactions]
- 5'-Methylthioadenosine => S-Methyl-5-thio-D-ribose 1-phosphate. 5'-Methylthioadenosine + Orthophosphate <=> Adenine + S-Methyl-5-thio-D-ribose 1-phosphate (R01402, EC 2.4.2.28). Catalysed by 5'-methylthioadenosine phosphorylase: mtnP (CBR61_03615).
- 4-Phospho-L-aspartate => L-Aspartate 4-semialdehyde. L-Aspartate 4-semialdehyde + Orthophosphate + NADP+ <=> 4-Phospho-L-aspartate + NADPH + H+ (R02291, EC 1.2.1.11). Catalysed by aspartate-semialdehyde dehydrogenase: CBR61_11805.
- L-Cystathionine => L-Homocysteine. L-Cystathionine + H2O <=> L-Homocysteine + Ammonia + Pyruvate (R01286, EC 4.4.1.13). Catalysed by cysteine-S-conjugate beta-lyase: metC (CBR61_06700).
- 2-Oxobutanoate <=> (S)-2-Aminobutanoate. (S)-2-Aminobutanoate + 2-Oxoglutarate <=> 2-Oxobutanoate + L-Glutamate (R10991, EC 2.6.1.42). Catalysed by branched-chain amino acid aminotransferase: CBR61_12610.
- (S)-2-Aminobutanoate => gamma-L-Glutamyl-L-2-aminobutyrate. ATP + L-Glutamate + (S)-2-Aminobutanoate <=> ADP + Orthophosphate + gamma-L-Glutamyl-L-2-aminobutyrate (R10993, EC 6.3.2.2). Catalysed by glutamate---cysteine ligase: CBR61_07700.
- L-Cysteine <=> Pyruvate. L-Cysteine + H2O <=> Hydrogen sulfide + Pyruvate + Ammonia (R00782, EC 4.4.1.13). Catalysed by cysteine-S-conjugate beta-lyase: metC.
- Mercaptopyruvate => Pyruvate. Mercaptopyruvate + Thioredoxin <=> Hydrogen sulfide + Pyruvate + Thioredoxin disulfide (R03105, EC 2.8.1.2). Catalysed by thiosulfate/3-mercaptopyruvate sulfurtransferase: sseA (CBR61_06705).
- L-Cystine => Thiocysteine. L-Cystine + H2O <=> Pyruvate + Ammonia + Thiocysteine (R02408, EC 4.4.1.13). Catalysed by cysteine-S-conjugate beta-lyase: metC.
- O-Phospho-L-serine <=> 3-Phosphonooxypyruvate. O-Phospho-L-serine + 2-Oxoglutarate <=> 3-Phosphonooxypyruvate + L-Glutamate (R04173, EC 2.6.1.52). Catalysed by phosphoserine aminotransferase: CBR61_06890.
- 3-Phosphonooxypyruvate <=> 3-Phospho-D-glycerate. 3-Phospho-D-glycerate + NAD+ <=> 3-Phosphonooxypyruvate + NADH + H+ (R01513, EC 1.1.1.95). Catalysed by D-3-phosphoglycerate dehydrogenase / 2-oxoglutarate reductase: CBR61_06895.
- (2R)-3-Sulfolactate <=> 3-Sulfopyruvate. (2R)-3-Sulfolactate + NAD+ <=> 3-Sulfopyruvate + NADH + H+ (R07136, EC 1.1.1.37). Catalysed by malate dehydrogenase: mdh (CBR61_12275).
